# Biosynthesis of secondary metabolites - Pedobacter gandavensis (part 3 of 3)
KEGG pathway pgj01110
Organism: Pedobacter gandavensis (Prokaryotes > Bacteria > Bacteroidota > Pedobacter)
Genes are placed on KEGG's reference pathway by orthology. The organism may not use every step.

Further reactions:
- Phosphatidylcholine <=> 1,2-Diacyl-sn-glycerol. Phosphatidylcholine + H2O <=> 1,2-Diacyl-sn-glycerol + Choline phosphate (R01312, EC 3.1.4.3). Catalysed by phospholipase C: QG516_06520, QG516_16905.
- 1,2-Diacyl-sn-glycerol <=> Phosphatidate. ATP + 1,2-Diacyl-sn-glycerol <=> ADP + Phosphatidate (R02240, EC 2.7.1.107). Catalysed by diacylglycerol kinase (ATP): QG516_11180, QG516_16965.
- Phosphatidylethanolamine <=> 1,2-Diacyl-sn-glycerol. Phosphatidylethanolamine + H2O <=> 1,2-Diacyl-sn-glycerol + Ethanolamine phosphate (R02052, EC 3.1.4.3). Catalysed by phospholipase C: QG516_06520, QG516_16905.
- ADP <=> ATP. ATP + NDP <=> ADP + Nucleoside triphosphate (R00331, EC 2.7.4.6). Catalysed by nucleoside-diphosphate kinase: QG516_17225.
- L-Ornithine <=> L-Glutamate 5-semialdehyde. L-Ornithine + 2-Oxoglutarate <=> L-Glutamate 5-semialdehyde + L-Glutamate (R00667, EC 2.6.1.13). Catalysed by ornithine--oxo-acid transaminase: rocD (QG516_13015).
- L-Glutamate 5-semialdehyde <=> L-Glutamyl 5-phosphate. L-Glutamate 5-semialdehyde + Orthophosphate + NADP+ <=> L-Glutamyl 5-phosphate + NADPH + H+ (R03313, EC 1.2.1.41). Catalysed by glutamate-5-semialdehyde dehydrogenase: QG516_24410.
- N-Acetyl-L-glutamate 5-semialdehyde <=> N-Acetyl-L-glutamate 5-phosphate. N-Acetyl-L-glutamate 5-semialdehyde + Orthophosphate + NADP+ <=> N-Acetyl-L-glutamate 5-phosphate + NADPH + H+ (R03443, EC 1.2.1.38). Catalysed by N-acetyl-gamma-glutamyl-phosphate reductase: argC (QG516_14290).
- sn-Glycerol 3-phosphate <=> Glycerone phosphate. sn-Glycerol 3-phosphate + NAD+ <=> Glycerone phosphate + NADH + H+ (R00842, EC 1.1.1.94). Catalysed by glycerol-3-phosphate dehydrogenase (NAD(P)+): QG516_17775.
- sn-Glycerol 3-phosphate <=> Glycerone phosphate. sn-Glycerol 3-phosphate + NADP+ <=> Glycerone phosphate + NADPH + H+ (R00844, EC 1.1.1.94). Catalysed by glycerol-3-phosphate dehydrogenase (NAD(P)+): QG516_17775.
- sn-Glycerol 3-phosphate <=> Glycerone phosphate. sn-Glycerol 3-phosphate + FAD <=> Glycerone phosphate + FADH2 (R00848, EC 1.1.5.3). Catalysed by glycerol-3-phosphate dehydrogenase: QG516_25850.
- sn-Glycerol 3-phosphate <=> 1-Acyl-sn-glycerol 3-phosphate. Acyl phosphate + sn-Glycerol 3-phosphate <=> 1-Acyl-sn-glycerol 3-phosphate + Orthophosphate (R12241, EC 2.3.1.275). Catalysed by acyl phosphate:glycerol-3-phosphate acyltransferase: plsY (QG516_19420).
- D-Ribulose 5-phosphate <=> D-Xylulose 5-phosphate (R01529, EC 5.1.3.1). Catalysed by ribulose-phosphate 3-epimerase: rpe (QG516_06265).
- 2-Polyprenyl-6-methoxy-1,4-benzoquinone <=> 2-Polyprenyl-3-methyl-6-methoxy-1,4-benzoquinone. 2-Polyprenyl-6-methoxy-1,4-benzoquinone + S-Adenosyl-L-methionine <=> 2-Polyprenyl-3-methyl-6-methoxy-1,4-benzoquinone + S-Adenosyl-L-homocysteine (R08774). Catalysed by demethylmenaquinone methyltransferase / 2-methoxy-6-polyprenyl-1,4-benzoquinol methylase: ubiE.
- D-Fructose 6-phosphate <=> D-Fructose 1,6-bisphosphate. ATP + D-Fructose 6-phosphate <=> ADP + D-Fructose 1,6-bisphosphate (R00756, EC 2.7.1.11). Catalysed by 6-phosphofructokinase 1: pfkA (QG516_10050), pfkA (QG516_14915); 6-phosphofructokinase 2: QG516_25375.
- D-Fructose 1,6-bisphosphate <=> Glycerone phosphate + D-Glyceraldehyde 3-phosphate (R01068, EC 4.1.2.13). Catalysed by fructose-bisphosphate aldolase, class I: QG516_06820; fructose-bisphosphate aldolase, class II: fbaA (QG516_20160); fructose-bisphosphate aldolase, class I: QG516_25385.
- D-Glyceraldehyde 3-phosphate <=> Glycerone phosphate (R01015, EC 5.3.1.1). Catalysed by triosephosphate isomerase (TIM): tpiA (QG516_22385).
- D-Glyceraldehyde 3-phosphate <=> 3-Phospho-D-glyceroyl phosphate. D-Glyceraldehyde 3-phosphate + Orthophosphate + NAD+ <=> 3-Phospho-D-glyceroyl phosphate + NADH + H+ (R01061, EC 1.2.1.12). Catalysed by glyceraldehyde 3-phosphate dehydrogenase (phosphorylating): QG516_08635, gap (QG516_10060), gap (QG516_10305).
- D-Glyceraldehyde 3-phosphate + D-Fructose 6-phosphate <=> D-Erythrose 4-phosphate + D-Xylulose 5-phosphate. D-Fructose 6-phosphate + D-Glyceraldehyde 3-phosphate <=> D-Erythrose 4-phosphate + D-Xylulose 5-phosphate (R01067, EC 2.2.1.1). Catalysed by transketolase: QG516_18530, QG516_18535.
- D-Glyceraldehyde 3-phosphate + Sedoheptulose 7-phosphate <=> D-Xylulose 5-phosphate + D-Ribose 5-phosphate. Sedoheptulose 7-phosphate + D-Glyceraldehyde 3-phosphate <=> D-Ribose 5-phosphate + D-Xylulose 5-phosphate (R01641, EC 2.2.1.1). Catalysed by transketolase: QG516_18530, QG516_18535.
- D-Ribose 5-phosphate <=> 5-Phospho-alpha-D-ribose 1-diphosphate. ATP + D-Ribose 5-phosphate <=> AMP + 5-Phospho-alpha-D-ribose 1-diphosphate (R01049, EC 2.7.6.1). Catalysed by ribose-phosphate pyrophosphokinase: QG516_17390.
- D-Ribose 5-phosphate <=> D-Ribulose 5-phosphate (R01056, EC 5.3.1.6). Catalysed by ribose 5-phosphate isomerase B: rpiB (QG516_12840), rpiB (QG516_23850).
- D-Glyceraldehyde 3-phosphate + Sedoheptulose 7-phosphate <=> D-Erythrose 4-phosphate + D-Fructose 6-phosphate. Sedoheptulose 7-phosphate + D-Glyceraldehyde 3-phosphate <=> D-Erythrose 4-phosphate + D-Fructose 6-phosphate (R08575, EC 2.2.1.2). Catalysed by transaldolase: fsa (QG516_00765).
- D-Fructose 6-phosphate <=> D-Fructose 1,6-bisphosphate. D-Fructose 1,6-bisphosphate + H2O <=> D-Fructose 6-phosphate + Orthophosphate (R00762, EC 3.1.3.11). Catalysed by fructose-1,6-bisphosphatase I: fbp (QG516_08465).
- 2-Oxoadipate <=> Glutaryl-CoA. 2-Oxoadipate + CoA + NAD+ <=> Glutaryl-CoA + CO2 + NADH + H+ (R01933, EC 1.2.1.-). Catalysed by dihydrolipoyl dehydrogenase: lpdA; 2-oxoglutarate dehydrogenase E2 component (dihydrolipoamide succinyltransferase): QG516_06185, odhB.
- Glutaryl-CoA <=> Crotonoyl-CoA. Glutaryl-CoA + Electron-transferring flavoprotein <=> Crotonoyl-CoA + Reduced electron-transferring flavoprotein + CO2 (R02488, EC 1.3.8.6). Catalysed by glutaryl-CoA dehydrogenase: QG516_24450.
- Indole <=> L-Tryptophan. L-Serine + Indole <=> L-Tryptophan + H2O (R00674, EC 4.2.1.20). Catalysed by tryptophan synthase alpha chain: trpA; tryptophan synthase beta chain: trpB.
- L-Arginine <=> Urea + L-Ornithine. L-Arginine + H2O <=> L-Ornithine + Urea (R00551, EC 3.5.3.1). Catalysed by arginase: QG516_24480.
- L-Arginine <=> Agmatine. L-Arginine <=> Agmatine + CO2 (R00566, EC 4.1.1.19). Catalysed by arginine decarboxylase: QG516_09930; arginine decarboxylase: QG516_24475.
- Agmatine <=> N-Carbamoylputrescine. Agmatine + H2O <=> N-Carbamoylputrescine + Ammonia (R01416, EC 3.5.3.12). Catalysed by agmatine deiminase: QG516_17850.
- Propanoyl-CoA <=> (S)-Methylmalonyl-CoA. ATP + Propanoyl-CoA + HCO3- <=> ADP + Orthophosphate + (S)-Methylmalonyl-CoA (R01859, EC 6.4.1.3). Catalysed by propionyl-CoA carboxylase beta subunit: QG516_17675.
- Prephenate <=> 3-(4-Hydroxyphenyl)pyruvate. Prephenate + NADP+ <=> 3-(4-Hydroxyphenyl)pyruvate + CO2 + NADPH + H+ (R01730, EC 1.3.1.13). Catalysed by prephenate dehydrogenase (NADP+): QG516_01290.
- Isocitrate <=> Oxalosuccinate. Isocitrate + NADP+ <=> Oxalosuccinate + NADPH + H+ (R01899, EC 1.1.1.42). Catalysed by isocitrate dehydrogenase: QG516_08875.
- Oxalosuccinate <=> 2-Oxoglutarate. Oxalosuccinate <=> 2-Oxoglutarate + CO2 (R00268, EC 1.1.1.42). Catalysed by isocitrate dehydrogenase: QG516_08875.
- (S)-Malate <=> Oxaloacetate. (S)-Malate + Quinone <=> Oxaloacetate + Hydroquinone (R00361, EC 1.1.5.4). Catalysed by malate dehydrogenase (quinone): QG516_24370.
- (S)-Malate <=> Fumarate. (S)-Malate <=> Fumarate + H2O (R01082, EC 4.2.1.2). Catalysed by fumarate hydratase, class II: fumC (QG516_15790).
- D-Glucose 1-phosphate <=> alpha-D-Glucose 6-phosphate (R00959, EC 5.4.2.2). Catalysed by phosphoglucomutase: QG516_24430.
- alpha-D-Glucose 6-phosphate <=> beta-D-Glucose 6-phosphate (R02739, EC 5.3.1.9). Catalysed by glucose-6-phosphate isomerase: pgi (QG516_16450).
- beta-D-Glucose 6-phosphate <=> D-Glucono-1,5-lactone 6-phosphate. beta-D-Glucose 6-phosphate + NADP+ <=> D-Glucono-1,5-lactone 6-phosphate + NADPH + H+ (R02736, EC 1.1.1.363, 1.1.1.49). Catalysed by glucose-6-phosphate 1-dehydrogenase: zwf (QG516_22775).
- D-Glucono-1,5-lactone 6-phosphate <=> 6-Phospho-D-gluconate. D-Glucono-1,5-lactone 6-phosphate + H2O <=> 6-Phospho-D-gluconate (R02035, EC 3.1.1.31). Catalysed by 6-phosphogluconolactonase: pgl (QG516_22770); 6-phosphogluconolactonase: QG516_17140.
- 6-Phospho-D-gluconate <=> D-Ribulose 5-phosphate. 6-Phospho-D-gluconate + NADP+ <=> D-Ribulose 5-phosphate + CO2 + NADPH + H+ (R01528, EC 1.1.1.44). Catalysed by 6-phosphogluconate dehydrogenase: gndA (QG516_22780).
- 6-Phospho-D-gluconate <=> D-Ribulose 5-phosphate. 6-Phospho-D-gluconate + NAD+ <=> D-Ribulose 5-phosphate + CO2 + NADH + H+ (R10221, EC 1.1.1.343). Catalysed by 6-phosphogluconate dehydrogenase: gndA.
- beta-D-Glucose 6-phosphate <=> D-Glucono-1,5-lactone 6-phosphate. beta-D-Glucose 6-phosphate + NAD+ <=> D-Glucono-1,5-lactone 6-phosphate + NADH + H+ (R10907, EC 1.1.1.363). Catalysed by glucose-6-phosphate 1-dehydrogenase: zwf.
- alpha-D-Glucose 6-phosphate <=> beta-D-Fructose 6-phosphate (R02740, EC 5.3.1.9). Catalysed by glucose-6-phosphate isomerase: pgi.
- alpha-D-Glucose 6-phosphate <=> D-Fructose 6-phosphate (R13199, EC 5.3.1.9). Catalysed by glucose-6-phosphate isomerase: pgi.
- D-Glucose 1-phosphate <=> D-Glucose 6-phosphate (R08639, EC 5.4.2.2). Catalysed by phosphoglucomutase: QG516_24430.
- D-Glucose 6-phosphate <=> D-Glucose. ATP + D-Glucose <=> ADP + D-Glucose 6-phosphate (R00299, EC 2.7.1.2). Catalysed by glucokinase: QG516_06575.
- D-Glucono-1,5-lactone <=> D-Gluconic acid. D-Glucono-1,5-lactone + H2O <=> D-Gluconic acid (R01519, EC 3.1.1.17). Catalysed by gluconolactonase: QG516_02015.
- D-Gluconic acid <=> 6-Phospho-D-gluconate. ATP + D-Gluconic acid <=> ADP + 6-Phospho-D-gluconate (R01737, EC 2.7.1.12). Catalysed by gluconokinase: QG516_15290.
- D-Glucose 6-phosphate <=> D-Fructose 6-phosphate (R00771, EC 5.3.1.9). Catalysed by glucose-6-phosphate isomerase: pgi.
- 1D-myo-Inositol 3-phosphate <=> myo-Inositol. 1D-myo-Inositol 3-phosphate + H2O <=> myo-Inositol + Orthophosphate (R01187, EC 3.1.3.25). Catalysed by myo-inositol-1(or 4)-monophosphatase: QG516_08120.
- myo-Inositol <=> 2,4,6/3,5-Pentahydroxycyclohexanone. myo-Inositol + NAD+ <=> 2,4,6/3,5-Pentahydroxycyclohexanone + NADH + H+ (R01183, EC 1.1.1.18). Catalysed by myo-inositol 2-dehydrogenase / D-chiro-inositol 1-dehydrogenase: QG516_18990.
- Starch <=> Maltose + Dextrin. Starch <=> Dextrin + Maltose (R02112, EC 3.2.1.1). Catalysed by alpha-amylase: QG516_19720.
- Maltodextrin <=> Maltose. Maltodextrin + H2O <=> Maltose (R11262, EC 3.2.1.1). Catalysed by alpha-amylase: QG516_19720.
- L-Homoserine <=> O-Succinyl-L-homoserine. Succinyl-CoA + L-Homoserine <=> CoA + O-Succinyl-L-homoserine (R01777, EC 2.3.1.46). Catalysed by homoserine O-acetyltransferase/O-succinyltransferase: metX (QG516_06175).
- O-Succinyl-L-homoserine <=> Succinate + L-Cystathionine. O-Succinyl-L-homoserine + L-Cysteine <=> L-Cystathionine + Succinate (R03260, EC 2.5.1.48). Catalysed by cystathionine gamma-synthase: QG516_06165.
- Succinate <=> Succinyl-CoA. ATP + Succinate + CoA <=> ADP + Orthophosphate + Succinyl-CoA (R00405, EC 6.2.1.5). Catalysed by succinyl-CoA synthetase alpha subunit: sucD (QG516_17815); succinyl-CoA synthetase beta subunit: sucC (QG516_08675).
- Succinate <=> Fumarate. Quinone + Succinate <=> Hydroquinone + Fumarate (R02164, EC 1.3.5.1). Catalysed by succinate dehydrogenase flavoprotein subunit: QG516_09890, QG516_16085; succinate dehydrogenase iron-sulfur subunit: QG516_09885, QG516_16090; succinate dehydrogenase cytochrome b subunit: QG516_09895, QG516_16080.
- Succinate <=> Succinyl-CoA. Succinyl-CoA + Acetate <=> Acetyl-CoA + Succinate (R10343, EC 2.8.3.18). Catalysed by succinyl-CoA:acetate CoA-transferase: QG516_00335.
- L-Threonine <=> Glycine. L-Threonine <=> Glycine + Acetaldehyde (R00751, EC 4.1.2.48). Catalysed by threonine aldolase: QG516_10035.
- L-Threonine <=> 2-Oxobutanoate. L-Threonine <=> 2-Oxobutanoate + Ammonia (R00996, EC 4.3.1.19). Catalysed by threonine dehydratase: ilvA.
- Links Echinenone and 3'-Hydroxyechinenone. Echinenone + 2 Reduced ferredoxin + H+ + Oxygen <=> 3'-Hydroxyechinenone + 2 Oxidized ferredoxin + H2O (R07561, EC 1.14.15.24). Catalysed by beta-carotene 3-hydroxylase: QG516_04275, QG516_24885.
- Links 3'-Hydroxyechinenone and Adonixanthin. 3'-Hydroxyechinenone + 2 Reduced ferredoxin + H+ + Oxygen <=> Adonixanthin + 2 Oxidized ferredoxin + H2O (R07569, EC 1.14.15.24). Catalysed by beta-carotene 3-hydroxylase: QG516_04275, QG516_24885.
- Echinenone <=> 3-Hydroxyechinenone. Echinenone + 2 Reduced ferredoxin + H+ + Oxygen <=> 3-Hydroxyechinenone + 2 Oxidized ferredoxin + H2O (R07562, EC 1.14.15.24). Catalysed by beta-carotene 3-hydroxylase: QG516_04275, QG516_24885.
- 3-Hydroxyechinenone <=> Adonixanthin. 3-Hydroxyechinenone + 2 Reduced ferredoxin + H+ + Oxygen <=> Adonixanthin + 2 Oxidized ferredoxin + H2O (R07570, EC 1.14.15.24). Catalysed by beta-carotene 3-hydroxylase: QG516_04275, QG516_24885.
- Penicillin <=> 6-Aminopenicillanate. Penicillin + H2O <=> Carboxylate + 6-Aminopenicillanate (R02170, EC 3.5.1.11). Catalysed by penicillin G amidase: QG516_10185.
- Penicillin <=> Penicilloic acid. Penicillin + H2O <=> Penicilloic acid (R06363, EC 3.5.2.6). Catalysed by beta-lactamase class A: bla (QG516_26335).
- Fe-coproporphyrin III <=> Coproporphyrin III. Fe-coproporphyrin III + 2 H+ <=> Coproporphyrin III + Fe2+ (R11329, EC 4.99.1.9). Catalysed by protoporphyrin/coproporphyrin ferrochelatase: hemH.
- Aminofructose 6-phosphate <=> Iminoerythrose 4-phosphate. Aminofructose 6-phosphate + D-Ribose 5-phosphate <=> Iminoerythrose 4-phosphate + Sedoheptulose 7-phosphate (R06590, EC 2.2.1.1). Catalysed by transketolase: QG516_18530, QG516_18535.
- AMP <=> ADP. ATP + AMP <=> 2 ADP (R00127, EC 2.7.4.3). Catalysed by adenylate kinase: QG516_10380.
- IMP <=> 1-(5'-Phosphoribosyl)-5-formamido-4-imidazolecarboxamide. IMP + H2O <=> 1-(5'-Phosphoribosyl)-5-formamido-4-imidazolecarboxamide (R01127, EC 3.5.4.10). Catalysed by phosphoribosylaminoimidazolecarboxamide formyltransferase / IMP cyclohydrolase: purH (QG516_18230).
- IMP <=> Xanthosine 5'-phosphate. IMP + NAD+ + H2O <=> Xanthosine 5'-phosphate + NADH + H+ (R01130, EC 1.1.1.205). Catalysed by IMP dehydrogenase: guaB (QG516_22545).
- Xanthosine 5'-phosphate <=> Xanthine. Xanthosine 5'-phosphate + Diphosphate <=> Xanthine + 5-Phospho-alpha-D-ribose 1-diphosphate (R02142, EC 2.4.2.8). Catalysed by hypoxanthine phosphoribosyltransferase: hpt (QG516_14965).
- Xanthosine 5'-phosphate <=> Xanthosine. Xanthosine 5'-phosphate + H2O <=> Xanthosine + Orthophosphate (R02719, EC 3.1.3.5). Catalysed by 5'-nucleotidase: QG516_00530, QG516_01565, QG516_06400; 5'/3'-nucleotidase: surE (QG516_11345).
- Xanthosine <=> Xanthine. Xanthosine + Orthophosphate <=> Xanthine + alpha-D-Ribose 1-phosphate (R02297, EC 2.4.2.1). Catalysed by purine-nucleoside phosphorylase: QG516_17710; purine/pyrimidine-nucleoside phosphorylase: QG516_19865.
- L-Asparagine <=> L-Aspartate. L-Asparagine + H2O <=> L-Aspartate + Ammonia (R00485, EC 3.5.1.1). Catalysed by L-asparaginase: QG516_07750, QG516_17245; L-asparaginase / beta-aspartyl-peptidase: QG516_15825, QG516_18035.
- Sulfate <=> Adenylyl sulfate. ATP + Sulfate <=> Diphosphate + Adenylyl sulfate (R00529, EC 2.7.7.4). Catalysed by sulfate adenylyltransferase subunit 1: QG516_09070; sulfate adenylyltransferase subunit 2: cysD (QG516_09075).
- L-Asparagine <=> L-Aspartate. ATP + L-Aspartate + L-Glutamine + H2O <=> AMP + Diphosphate + L-Asparagine + L-Glutamate (R00578, EC 6.3.5.4). Catalysed by asparagine synthase (glutamine-hydrolysing): asnB (QG516_05660), asnB (QG516_24275).
- N-Acetylornithine <=> L-Ornithine. N-Acetylornithine + H2O <=> Acetate + L-Ornithine (R00669, EC 3.5.1.16). Catalysed by acetylornithine deacetylase: QG516_14265, QG516_23405.
- Ethanol <=> Acetaldehyde. Ethanol + NADP+ <=> Acetaldehyde + NADPH + H+ (R00746, EC 1.1.1.2). Catalysed by alcohol dehydrogenase (NADP+): QG516_24385.
- Ethanol <=> Acetaldehyde. Ethanol + NAD+ <=> Acetaldehyde + NADH + H+ (R00754, EC 1.1.1.1). Catalysed by S-(hydroxymethyl)glutathione dehydrogenase / alcohol dehydrogenase: QG516_03225; alcohol dehydrogenase, propanol-preferring: adhP (QG516_09170).
- 5-Phosphoribosylamine <=> 5-Phospho-alpha-D-ribose 1-diphosphate. 5-Phosphoribosylamine + Diphosphate + L-Glutamate <=> L-Glutamine + 5-Phospho-alpha-D-ribose 1-diphosphate + H2O (R01072, EC 2.4.2.14). Catalysed by amidophosphoribosyltransferase: QG516_18665.
- L-Leucine <=> 4-Methyl-2-oxopentanoate. L-Leucine + H2O + NAD+ <=> 4-Methyl-2-oxopentanoate + Ammonia + NADH + H+ (R01088, EC 1.4.1.9). Catalysed by leucine dehydrogenase: QG516_20070.
- L-Leucine <=> 4-Methyl-2-oxopentanoate. L-Leucine + 2-Oxoglutarate <=> 4-Methyl-2-oxopentanoate + L-Glutamate (R01090, EC 2.6.1.42). Catalysed by branched-chain amino acid aminotransferase: ilvE, QG516_16315, QG516_19540.
- Butanoyl-CoA <=> Crotonoyl-CoA. Butanoyl-CoA + NAD+ <=> Crotonoyl-CoA + NADH + H+ (R01171, EC 1.3.1.44). Catalysed by enoyl-[acyl-carrier protein] reductase / trans-2-enoyl-CoA reductase (NAD+): QG516_22185.
- alpha-D-Glucose <=> beta-D-Glucose (R01602, EC 5.1.3.3). Catalysed by aldose 1-epimerase: QG516_00810, QG516_21905.
- beta-D-Glucose <=> beta-D-Glucose 6-phosphate. ATP + beta-D-Glucose <=> ADP + beta-D-Glucose 6-phosphate (R01600, EC 2.7.1.2). Catalysed by glucokinase: QG516_06575.
- beta-D-Glucose <=> beta-D-Glucose 6-phosphate. Polyphosphate + beta-D-Glucose <=> Polyphosphate + beta-D-Glucose 6-phosphate (R02187, EC 2.7.1.63). Catalysed by polyphosphate glucokinase: QG516_22785.
- alpha-D-Glucose <=> alpha-D-Glucose 6-phosphate. ATP + alpha-D-Glucose <=> ADP + alpha-D-Glucose 6-phosphate (R01786, EC 2.7.1.2). Catalysed by glucokinase: QG516_06575.
- alpha-D-Glucose <=> alpha-D-Glucose 6-phosphate. Polyphosphate + alpha-D-Glucose <=> Polyphosphate + alpha-D-Glucose 6-phosphate (R02189, EC 2.7.1.63). Catalysed by polyphosphate glucokinase: QG516_22785.
- N-Acetylornithine <=> N-Acetyl-L-glutamate 5-semialdehyde. N-Acetylornithine + 2-Oxoglutarate <=> N-Acetyl-L-glutamate 5-semialdehyde + L-Glutamate (R02283, EC 2.6.1.11). Catalysed by acetylornithine/N-succinyldiaminopimelate aminotransferase: QG516_14285.
- Prunasin <=> Mandelonitrile. Prunasin + H2O <=> Mandelonitrile + D-Glucose (R02558, EC 3.2.1.21). Catalysed by beta-glucosidase: bglX, QG516_17920, QG516_19050, QG516_21825; beta-glucosidase: QG516_17750.
- Prunasin <=> Amygdalin. Prunasin + D-Glucose <=> Amygdalin + H2O (R02985, EC 3.2.1.21). Catalysed by beta-glucosidase: bglX, QG516_17920, QG516_19050, QG516_21825; beta-glucosidase: QG516_17750.
- (S)-3-Hydroxybutanoyl-CoA <=> Crotonoyl-CoA. (S)-3-Hydroxybutanoyl-CoA <=> Crotonoyl-CoA + H2O (R03026, EC 4.2.1.150). Catalysed by short-chain-enoyl-CoA hydratase: QG516_14455.
- 5-Phosphoribosylamine <=> 5'-Phosphoribosylglycinamide. ATP + 5-Phosphoribosylamine + Glycine <=> ADP + Orthophosphate + 5'-Phosphoribosylglycinamide (R04144, EC 6.3.4.13). Catalysed by phosphoribosylamine---glycine ligase: purD (QG516_16385).
- 5'-Phosphoribosylglycinamide <=> 5'-Phosphoribosyl-N-formylglycinamide. 10-Formyltetrahydrofolate + 5'-Phosphoribosylglycinamide <=> Tetrahydrofolate + 5'-Phosphoribosyl-N-formylglycinamide (R04325, EC 2.1.2.2). Catalysed by phosphoribosylglycinamide formyltransferase 1: purN (QG516_18235).
- 5'-Phosphoribosyl-N-formylglycinamide <=> 2-(Formamido)-N1-(5'-phosphoribosyl)acetamidine. ATP + 5'-Phosphoribosyl-N-formylglycinamide + L-Glutamine + H2O <=> ADP + Orthophosphate + 2-(Formamido)-N1-(5'-phosphoribosyl)acetamidine + L-Glutamate (R04463, EC 6.3.5.3). Catalysed by phosphoribosylformylglycinamidine synthase: purL (QG516_08335).
- 2-(Formamido)-N1-(5'-phosphoribosyl)acetamidine <=> Aminoimidazole ribotide. ATP + 2-(Formamido)-N1-(5'-phosphoribosyl)acetamidine <=> ADP + Orthophosphate + Aminoimidazole ribotide (R04208, EC 6.3.3.1). Catalysed by phosphoribosylformylglycinamidine cyclo-ligase: QG516_08500.
- Aminoimidazole ribotide <=> 5-Carboxyamino-1-(5-phospho-D-ribosyl)imidazole. ATP + Aminoimidazole ribotide + HCO3- <=> ADP + Orthophosphate + 5-Carboxyamino-1-(5-phospho-D-ribosyl)imidazole (R07404, EC 6.3.4.18). Catalysed by 5-(carboxyamino)imidazole ribonucleotide synthase: QG516_06010.
- 5-Carboxyamino-1-(5-phospho-D-ribosyl)imidazole <=> 1-(5-Phospho-D-ribosyl)-5-amino-4-imidazolecarboxylate (R07405, EC 5.4.99.18). Catalysed by 5-(carboxyamino)imidazole ribonucleotide mutase: purE (QG516_06015).
- 1-(5-Phospho-D-ribosyl)-5-amino-4-imidazolecarboxylate <=> 1-(5'-Phosphoribosyl)-5-amino-4-(N-succinocarboxamide)-imidazole. ATP + 1-(5-Phospho-D-ribosyl)-5-amino-4-imidazolecarboxylate + L-Aspartate <=> ADP + Orthophosphate + 1-(5'-Phosphoribosyl)-5-amino-4-(N-succinocarboxamide)-imidazole (R04591, EC 6.3.2.6). Catalysed by phosphoribosylaminoimidazole-succinocarboxamide synthase: QG516_06225.
- 1-(5'-Phosphoribosyl)-5-amino-4-(N-succinocarboxamide)-imidazole <=> 1-(5'-Phosphoribosyl)-5-amino-4-imidazolecarboxamide. 1-(5'-Phosphoribosyl)-5-amino-4-(N-succinocarboxamide)-imidazole <=> Fumarate + 1-(5'-Phosphoribosyl)-5-amino-4-imidazolecarboxamide (R04559, EC 4.3.2.2). Catalysed by adenylosuccinate lyase: purB (QG516_08110).
- 1-(5'-Phosphoribosyl)-5-amino-4-imidazolecarboxamide <=> 1-(5'-Phosphoribosyl)-5-formamido-4-imidazolecarboxamide. 10-Formyltetrahydrofolate + 1-(5'-Phosphoribosyl)-5-amino-4-imidazolecarboxamide <=> Tetrahydrofolate + 1-(5'-Phosphoribosyl)-5-formamido-4-imidazolecarboxamide (R04560, EC 2.1.2.3). Catalysed by phosphoribosylaminoimidazolecarboxamide formyltransferase / IMP cyclohydrolase: purH.
- 2-Octaprenyl-6-methoxy-1,4-benzoquinone <=> 2-Octaprenyl-3-methyl-6-methoxy-1,4-benzoquinone. 2-Octaprenyl-6-methoxy-1,4-benzoquinone + S-Adenosyl-L-methionine <=> 2-Octaprenyl-3-methyl-6-methoxy-1,4-benzoquinone + S-Adenosyl-L-homocysteine (R04990). Catalysed by demethylmenaquinone methyltransferase / 2-methoxy-6-polyprenyl-1,4-benzoquinol methylase: ubiE.
- D-Fructose <=> D-Fructose 6-phosphate. ATP + D-Fructose <=> ADP + D-Fructose 6-phosphate (R00760, EC 2.7.1.4). Catalysed by fructokinase: QG516_02595.
- Sucrose <=> D-Fructose. Sucrose + H2O <=> D-Fructose + D-Glucose (R00801, EC 3.2.1.20). Catalysed by alpha-glucosidase: QG516_10175.
- UDP-glucose <=> alpha,alpha'-Trehalose 6-phosphate. UDP-glucose + alpha-D-Glucose 6-phosphate <=> UDP + alpha,alpha'-Trehalose 6-phosphate (R02737, EC 2.4.1.15). Catalysed by trehalose 6-phosphate synthase/phosphatase: QG516_06080.
- alpha,alpha'-Trehalose 6-phosphate <=> alpha,alpha-Trehalose. alpha,alpha'-Trehalose 6-phosphate + H2O <=> alpha,alpha-Trehalose + Orthophosphate (R02778, EC 3.1.3.12). Catalysed by trehalose 6-phosphate synthase/phosphatase: QG516_06080.
- (S)-3-Methyl-2-oxopentanoic acid + Enzyme N6-(lipoyl)lysine <=> [Dihydrolipoyllysine-residue (2-methylpropanoyl)transferase] S-(2-methylbutanoyl)dihydrolipoyllysine + CO2 (R04225, EC 1.2.4.4). Catalysed by 2-oxoisovalerate dehydrogenase E1 component: QG516_12860.
- Prephytoene diphosphate <=> all-trans-Phytoene + Diphosphate (R07270, EC 2.5.1.32). Catalysed by 15-cis-phytoene synthase: QG516_04265, QG516_24895.
- Enzyme N6-(dihydrolipoyl)lysine + NAD+ <=> Enzyme N6-(lipoyl)lysine + NADH + H+ (R07618, EC 1.8.1.4). Catalysed by dihydrolipoyl dehydrogenase: lpdA.

Other genes on the map:
- plsX (QG516_12815): phosphate acyltransferase PlsX [K03621; EC 2.3.1.274]
- QG516_17845: carbon-nitrogen hydrolase [K12251; EC 3.5.1.53]

Modules complete in this genome:
- Valine/isoleucine biosynthesis, pyruvate => valine / 2-oxobutanoate => isoleucine (M00019)
- Cysteine biosynthesis, serine => cysteine (M00021)
- Tryptophan biosynthesis, chorismate => tryptophan (M00023)
- C10-C20 isoprenoid biosynthesis, bacteria (M00364)
- Histidine biosynthesis, PRPP => histidine (M00026)
- Pantothenate biosynthesis, valine/L-aspartate => pantothenate (M00119)
- Threonine biosynthesis, aspartate => homoserine => threonine (M00018)
- Heme biosynthesis, plants and bacteria, glutamate => heme (M00121)
- C5 isoprenoid biosynthesis, non-mevalonate pathway (M00096)
- Lycopene biosynthesis, geranylgeranyl-PP => lycopene (M00097)
- Leucine biosynthesis, 2-oxoisovalerate => 2-oxoisocaproate (M00432)
- dTDP-L-Rha biosynthesis, Glc-1P => dTDP-L-Rha (M00793)
- Zeaxanthin biosynthesis, lycopene => beta-carotene => zeaxanthin (M01045)

Related pathways:
- Glycolysis / Gluconeogenesis; Citrate cycle (TCA cycle); Pentose phosphate pathway; Ascorbate and aldarate metabolism; Ubiquinone and other terpenoid-quinone biosynthesis; Arginine biosynthesis; Purine metabolism; Alanine, aspartate and glutamate metabolism; Glycine, serine and threonine metabolism; Monobactam biosynthesis; Cysteine and methionine metabolism; Valine, leucine and isoleucine degradation; Valine, leucine and isoleucine biosynthesis; Lysine biosynthesis; Penicillin and cephalosporin biosynthesis; Carbapenem biosynthesis; Histidine metabolism; Tryptophan metabolism; Phenylalanine, tyrosine and tryptophan biosynthesis; Novobiocin biosynthesis; Phosphonate and phosphinate metabolism; Cyanoamino acid metabolism; Starch and sucrose metabolism; Streptomycin biosynthesis; Polyketide sugar unit biosynthesis; Acarbose and validamycin biosynthesis; Glycerophospholipid metabolism; alpha-Linolenic acid metabolism; Glyoxylate and dicarboxylate metabolism; Butanoate metabolism; Riboflavin metabolism; Pantothenate and CoA biosynthesis; Porphyrin metabolism; Terpenoid backbone biosynthesis; Carotenoid biosynthesis; Biosynthesis of various antibiotics; Biosynthesis of various plant secondary metabolites
